Amino sugar and nucleotide sugar metabolism in Helicobacter pylori oki673
Subsystem of 1382925.3 (emmamglass/reconstructor), a genome-scale metabolic model of Helicobacter pylori oki673. It holds 18 reactions and 13 genes.
The model file names no subsystems; reactions are grouped by the subsystem or pathway that their identifiers have in BiGG, VMH, KEGG or MetaCyc, so a group may be only a fragment of its pathway.
The model names genes by KEGG entries, such as hpyg:HPOKI673_00440. These are probably homologs, not this organism's own genes.

reaction | equation | compartment | EC | gene rule | PMID
Phosphoglucosamine Mutase | D-Glucosamine phosphate <-> D-Glucosamine1-phosphate | cytosol | 5.4.2.10 | hpyg:HPOKI673_00440 | -
Glucosamine-1-Phosphate N-Acetyltransferase | Acetyl-CoA + D-Glucosamine1-phosphate -> CoA + H+ + N-Acetyl-D-glucosamine1-phosphate | cytosol | 2.3.1.157 | hpyg:HPOKI673_03465 | -
Udp-N-Acetylglucosamine Diphosphorylase | N-Acetyl-D-glucosamine1-phosphate + UTP <-> PPi + UDP-N-acetylglucosamine | cytosol | 2.7.7.23 | hpyg:HPOKI673_03465 | -
Udp-N-Acetylglucosamine Hydro-Lyase (Inverting; Udp-2-Acetamido-2,6-Dideoxy-Beta-L-Arabino-Hexos-4-Ulose-Forming) | UDP-N-acetylglucosamine -> UDP-2-acetamido-2,6-dideoxy-beta-L-arabino-4-hexulose + H2O | cytosol | 4.2.1.115 | hpye:HPOKI154_04300 | -
Udp-4-Amino-4,6-Dideoxy-N-Acetyl-Beta-L-Altrosamine:2-Oxoglutarate Aminotransferase | UDP-2-acetamido-4-amino-2,4,6-trideoxy-beta-L-altrose + 2-Oxoglutarate <-> L-Glutamate + UDP-2-acetamido-2,6-dideoxy-beta-L-arabino-4-hexulose | cytosol | 2.6.1.92 | hpyg:HPOKI673_05395 | -
Phosphoenolpyruvate:Udp-N-Acetyl-D-Glucosamine 1-Carboxyvinyl-Transferase | UDP-N-acetylglucosamine + Phosphoenolpyruvate -> UDP-N-acetylglucosamine enolpyruvate + Phosphate | cytosol | 2.5.1.7 | hpyg:HPOKI673_03295 | -
UDP-N-acetylmuramate:NADP+ oxidoreductase | NADP + UDP-MurNAc <-> UDP-N-acetylglucosamine enolpyruvate + NADPH + H+ | cytosol | 1.1.1.158, 1.3.1.98 | hpyg:HPOKI673_07055 | -
UDP-N-acetylmuramate:NADP+ oxidoreductase | UDP-MurNAc + NAD <-> NADH + H+ + UDP-N-acetylglucosamine enolpyruvate | cytosol | 1.1.1.158, 1.3.1.98 | hpyg:HPOKI673_07055 | -
UDP-2,4-bis(acetamido)-2,4,6-trideoxy-beta-L-altropyranose hydrolase | UDP-2,4-bis(acetamido)-2,4,6-trideoxy-beta-L-altropyranose + H2O <-> 2,4-Bis(acetamido)-2,4,6-trideoxy-beta-L-altropyranose + UDP | cytosol | 3.6.1.57 | hpyg:HPOKI673_01750 | -
phosphoenolpyruvate:2,4-bis(acetylamino)-2,4,6-trideoxy-beta-L-altropyranose transferase (phosphate-hydrolysing, 2,7-acetylamino-transfering, 2-carboxy-2-oxoethyl-forming) | H2O + Phosphoenolpyruvate + 2,4-Bis(acetamido)-2,4,6-trideoxy-beta-L-altropyranose -> 5,7-Bis(acetylamino)-3,5,7,9-tetradeoxy-L-glycero-alpha-L-manno-2-nonulopyranosonic acid + Phosphate | cytosol | 2.5.1.97 | hpyg:HPOKI673_00975 | -
CTP:pseudaminate cytidylyltransferase | CTP + 5,7-Bis(acetylamino)-3,5,7,9-tetradeoxy-L-glycero-alpha-L-manno-2-nonulopyranosonic acid -> CMP-5,7-diacetamido-3,5,7,9-tetradeoxy-L-glycero-alpha-L-manno-non-2-ulopyranosonate + PPi + H+ | cytosol | 2.7.7.81 | hpyg:HPOKI673_01745 | -
chitobiose N-acetylglucosaminohydrolase | Chitobiose + H2O <-> 2 N-Acetyl-beta-D-glucosamine | cytosol | 3.2.1.52 | gdj:Gdia_1396 | -
[1,4-(N-Acetyl-beta-D-glucosaminyl)]n glycanohydrolase | H2O <-> N-Acetyl-D-glucosaminide | cytosol | 3.2.1.14 | roc:HF520_08005 | -
[1,4-(N-Acetyl-beta-D-glucosaminyl)]n glycanohydrolase | H2O -> N-Acetyl-beta-D-glucosamine | cytosol | 3.2.1.14 | roc:HF520_08005 | -
CDP-4-dehydro-3,6-dideoxy-D-glucose:NAD+ 3-oxydoreductase | CDP-4-dehydro-3,6-dideoxy-D-glucose + H2O + NAD <-> CDP-4-dehydro-6-deoxy-D-glucose + NADH + H+ | cytosol | 1.17.1.1 | app:CAP2UW1_1324 | -
CDP-4-dehydro-3,6-dideoxy-D-glucose:NADP+ 3-oxydoreductase | H2O + NADP + CDP-4-dehydro-3,6-dideoxy-D-glucose <-> NADPH + H+ + CDP-4-dehydro-6-deoxy-D-glucose | cytosol | 1.17.1.1 | app:CAP2UW1_1324 | -
CTP:N-acetylneuraminate cytidylyltransferase | 5-acetamido-3,5-dideoxy-D-glycero-beta-D-galacto-non-2-ulopyranosonate + CTP -> CMP-N-acetylneuraminate + PPi + H+ | cytosol | 2.7.7.43 | cje:Cj1143 | -
Ctp:N-Glycoloylneuraminate Cytidylyltransferase | NeuNGc + CTP -> CMP-NeuNGc + PPi + H+ | cytosol | 2.7.7.43 | cje:Cj1143 | -

Genes: hpyg:HPOKI673_00440, hpye:HPOKI154_04300, hpyg:HPOKI673_01750, gdj:Gdia_1396, roc:HF520_08005, hpyg:HPOKI673_03465, hpyg:HPOKI673_07055, hpyg:HPOKI673_03295, app:CAP2UW1_1324, hpyg:HPOKI673_05395, hpyg:HPOKI673_00975, hpyg:HPOKI673_01745, cje:Cj1143